One subsystem of Path2Models BMID000000141865, a genome-scale metabolic model of Hahella chejuensis (strain KCTC 2396): 2 reactions and 7 genes.
The model assigns no subsystems; reactions are grouped by the KEGG pathway of their KEGG reaction, so a group may be only a fragment of its pathway. Arrows are two-way because the pipeline did not curate directions.

reaction | equation | compartment | EC | gene rule | PMID
L-Phenylalanine:2-oxoglutarate aminotransferase | 2-oxoglutarate + L-phenylalanine ⇌ keto-phenylpyruvate + L-glutamate | intracellular | 2.6.1.1, 2.6.1.24, 2.6.1.42, 2.6.1.5, 2.6.1.57, 2.6.1.58, 2.6.1.60, 2.6.1.7, 2.6.1.9 | HCH_05304 or HCH_02799 or HCH_04972 or MetaCyc_GHAL_2963_MONOMER or MetaCyc_GHAL_5151_MONOMER or MetaCyc_GHAL_4792_MONOMER or MetaCyc_GHAL_2688_MONOMER | -
L-phenylalanine:pyruvate aminotransferase | pyruvate + L-phenylalanine ⇌ keto-phenylpyruvate + L-alanine zwitterion | intracellular | 2.6.1.58 | HCH_02799 or HCH_04972 or HCH_05304 | -

Genes: HCH_05304, HCH_02799, HCH_04972, MetaCyc_GHAL_2963_MONOMER, MetaCyc_GHAL_5151_MONOMER, MetaCyc_GHAL_4792_MONOMER, MetaCyc_GHAL_2688_MONOMER

Subsystem: Tropane, piperidine and pyridine alkaloid biosynthesis